Path2Models BMID000000142392: One carbon pool by folate
Organism: Borrelia burgdorferi (strain N40)
8 reactions and 4 genes.
The model assigns no subsystems; reactions are grouped by the KEGG pathway of their KEGG reaction, so a group may be only a fragment of its pathway. Arrows are two-way because the pipeline did not curate directions.

1. 5,10-methylenetetrahydrofolate,NADPH:dUMP C-methyltransferase, EC 2.1.1.148
   H(+) + (6R)-5,10-methylenetetrahydrofolate + dUMP + NADPH <-> dTMP + NADP(+) + (6S)-5,6,7,8-tetrahydrofolate  (intracellular)
   Genes: BbuN40_A76

2. 5,10-methylenetetrahydrofolate:NADP+ oxidoreductase, EC 1.5.1.5
   (6R)-5,10-methylenetetrahydrofolate + NADP(+) <-> (6R)-5,10-methenyltetrahydrofolate + NADPH  (intracellular)
   Genes: BbuN40_0026

3. 5,10-Methenyltetrahydrofolate 5-hydrolase (decyclizing), EC 3.5.4.9, 6.3.4.3
   H2O + (6R)-5,10-methenyltetrahydrofolate <-> H(+) + 10-formyltetrahydrofolate(2-)  (intracellular)
   Genes: BbuN40_0026

4. 10-Formyltetrahydrofolate:L-methionyl-tRNA N-formyltransferase, EC 2.1.2.9
   (6S)-5,6,7,8-tetrahydrofolate + N-formylmethionyl-tRNA(fMet) <-> 10-formyltetrahydrofolate(2-) + Met-tRNA(Met)  (intracellular)
   Genes: BbuN40_0064

5. 5,10-methylenetetrahydrofolate:NAD+ oxidoreductase, EC 1.5.1.15, 1.5.1.5
   (6R)-5,10-methylenetetrahydrofolate + NAD(+) <-> NADH(2-) + (6R)-5,10-methenyltetrahydrofolate  (intracellular)
   Genes: BbuN40_0026

6. 5,10-Methylenetetrahydrofolate:glycine hydroxymethyltransferase, EC 2.1.2.1
   (6R)-5,10-methylenetetrahydrofolate + H2O + glycine <-> L-serine + (6S)-5,6,7,8-tetrahydrofolate  (intracellular)
   Genes: BbuN40_0601

7. 5,10-Methylenetetrahydrofolate:D-alanine 2-hydroxymethyltransferase, EC 2.1.2.7
   D-alanine zwitterion + (6R)-5,10-methylenetetrahydrofolate + H2O <-> 2-methylserine zwitterion + (6S)-5,6,7,8-tetrahydrofolate  (intracellular)
   Genes: BbuN40_0601

8. S-aminomethyldihydrolipoylprotein:(6S)-tetrahydrofolate aminomethyltransferase (ammonia-forming), EC 2.1.2.10
   NH4(+) + dihydrolipoylprotein + (6R)-5,10-methylenetetrahydrofolate <-> (6S)-5,6,7,8-tetrahydrofolate + S(8)-aminomethyldihydrolipoylprotein  (intracellular)
   Genes: BbuN40_0601

Genes: BbuN40_A76, BbuN40_0601, BbuN40_0026, BbuN40_0064